One subsystem of model (cdalldorf/coralme), a genome-scale metabolic model of an organism or community that the file does not name: 7 reactions and 11 genes.
The model file names no subsystems; reactions are grouped by the subsystem or pathway that their identifiers have in BiGG, VMH, KEGG or MetaCyc, so a group may be only a fragment of its pathway.

1. Fumarase, EC 4.2.1.2
   Fumarate + H2O <-> L-Malate  (cytosol)
   Genes: G_PA14_53220 or G_PA14_56300 or G_PA14_58030

2. Malate dehydrogenase (ubiquinone 8 as acceptor), EC 1.1.5.4
   L-Malate + Ubiquinone-8 -> Oxaloacetate + Ubiquinol-8  (cytosol)
   Genes: G_PA14_19470 or G_PA14_61400

3. Citrate synthase, EC 2.3.3.1, 2.3.3.16, 2.3.3.3
   Acetyl-CoA + H2O + Oxaloacetate -> Citrate + CoA + H+  (cytosol)
   Genes: G_PA14_44070

4. Aconitase (half-reaction A, Citrate hydro-lyase), EC 4.2.1.3, 4.2.1.99
   Citrate <-> Cis-Aconitate + H2O  (cytosol)
   Genes: G_PA14_41470 or G_PA14_44290

5. Aconitase (half-reaction B, Isocitrate hydro-lyase), EC 4.2.1.3, 4.2.1.99
   Cis-Aconitate + H2O <-> Isocitrate  (cytosol)
   Genes: G_PA14_41470 or G_PA14_44290

6. Isocitrate dehydrogenase (NADP), EC 1.1.1.42
   Isocitrate + NADP+ <-> 2-Oxoglutarate + CO2 + NADPH  (cytosol)
   Genes: G_PA14_30180 or G_PA14_30190

7. Oxoglutarate dehydrogenase (dihydrolipoamide S-succinyltransferase), EC 2.3.1.61
   CoA + S Succinyldihydrolipoamide -> Dihydrolipoamide + Succinyl-CoA  (cytosol)
   Genes: G_PA14_44000

Genes: G_PA14_41470, G_PA14_44290, G_PA14_44070, G_PA14_53220, G_PA14_56300, G_PA14_58030, G_PA14_30180, G_PA14_30190, G_PA14_19470, G_PA14_61400, G_PA14_44000

Subsystem: Citric Acid Cycle